One subsystem of Path2Models BMID000000140418, a genome-scale metabolic model of Acetohalobium arabaticum (strain ATCC 49924 / DSM 5501 / Z-7288): 2 reactions and 5 genes.
The model assigns no subsystems; reactions are grouped by the KEGG pathway of their KEGG reaction, so a group may be only a fragment of its pathway. Arrows are two-way because the pipeline did not curate directions.

1. L-tyrosine:2-oxoglutarate aminotransferase, EC 2.6.1.1, 2.6.1.5, 2.6.1.57, 2.6.1.9
   2-oxoglutarate + L-tyrosine zwitterion <-> 3-(4-hydroxyphenyl)pyruvate + L-glutamate  (intracellular)
   Genes: Acear_1878 or Acear_1028 or MetaCyc_GHPK_227_MONOMER

2. Prephenate:NAD+ oxidoreductase(decarboxylating), EC 1.3.1.12, 1.3.1.43, 1.3.1.52
   prephenate + NAD(+) <-> NADH(2-) + CO(2) + 3-(4-hydroxyphenyl)pyruvate  (intracellular)
   Genes: Acear_1030 or MetaCyc_GHPK_1097_MONOMER

Subsystem: Novobiocin biosynthesis